One subsystem of 2702.99 (emmamglass/bacterialvaginosis_interactions), a genome-scale metabolic model of Gardnerella vaginalis: 20 reactions and 2 genes.
The model file names no subsystems; reactions are grouped by the subsystem or pathway that their identifiers have in BiGG, VMH, KEGG or MetaCyc, so a group may be only a fragment of its pathway.
Identifiers like gvg:HMPREF0421_20841 are KEGG genes, often of other species, which seem to stand in for this genome's matching genes.

1. Trichloroethanol:NAD+ oxidoreductase, EC 1.1.1.1
   Chloral hydrate + NADH + H+ <-> Trichloroethanol + H2O + NAD  (cytosol)
   Genes: gvg:HMPREF0421_20841

2. glutathione-S-transferase, EC 2.5.1.18
   2,3-Epoxyaflatoxin B1 + GSH <-> Aflatoxin B1exo-8,9-epoxide-GSH  (cytosol)
   Genes: abs:AZOBR_p1130155

3. 1,1-Dichloroethylene-Epoxide:Glutathione S-(Chloroepoxyethyl)Transferase [2-(S-Glutathionyl)Acetyl-Chloride-Forming], EC 2.5.1.18
   2,2-Dichlorooxirane + GSH <-> 2-(S-Glutathionyl)acetyl chloride + H+ + Cl-  (cytosol)
   Genes: abs:AZOBR_p1130155

4. Trichloroethene:Glutathione S-(1,2-Dichlorovinyl)Transferase, EC 2.5.1.18
   TCE + GSH <-> DCVG + H+ + Cl-  (cytosol)
   Genes: abs:AZOBR_p1130155

5. 2-(S-Glutathionyl)Acetyl-Chloride:Glutathione 2-(S-Glutathionyl)Acetyltransferase, EC 2.5.1.18
   GSH + 2-(S-Glutathionyl)acetyl chloride <-> 2-(S-Glutathionyl)acetyl glutathione + H+ + Cl-  (cytosol)
   Genes: abs:AZOBR_p1130155

6. Chloroacetyl-Chloride:Glutathione S-Chloroacetyltransferase, EC 2.5.1.18
   Chloroacetyl chloride + GSH <-> S-(2-Chloroacetyl)glutathione + H+ + Cl-  (cytosol)
   Genes: abs:AZOBR_p1130155

7. 1-Nitro-5-Hydroxy-6-Glutathionyl-5,6-Dihydronaphthalene Glutathione-Lyase (Epoxide-Forming), EC 2.5.1.18
   1-Nitronaphthalene-5,6-oxide + GSH <-> 1-Nitro-5-hydroxy-6-glutathionyl-5,6-dihydronaphthalene  (cytosol)
   Genes: abs:AZOBR_p1130155

8. 1-Nitro-7-Hydroxy-8-Glutathionyl-7,8-Dihydronaphthalene Glutathione-Lyase (Epoxide-Forming), EC 2.5.1.18
   1-Nitronaphthalene-7,8-oxide + GSH <-> 1-Nitro-7-hydroxy-8-glutathionyl-7,8-dihydronaphthalene  (cytosol)
   Genes: abs:AZOBR_p1130155

9. 2,3-Dihydro-2-S-Glutathionyl-3-Hydroxy Bromobenzene Glutathione-Lyase (Epoxide-Forming), EC 2.5.1.18
   Bromobenzene-2,3-oxide + GSH <-> 2,3-Dihydro-2-S-glutathionyl-3-hydroxy bromobenzene  (cytosol)
   Genes: abs:AZOBR_p1130155

10. 7,8-dihydro-7-hydroxy-8-S-glutathionyl-benzo[a]pyrene hydrolase, EC 2.5.1.18
   Benzo[a]pyrene-cis-7,8-dihydrodiol + GSH <-> 7,8-Dihydro-7-hydroxy-8-S-glutathionyl-benzo[a]pyrene + H2O  (cytosol)
   Genes: abs:AZOBR_p1130155

11. (1S)-Hydroxy-(2S)-Glutathionyl-1,2-Dihydronaphthalene Glutathione-Lyase (Epoxide-Forming), EC 2.5.1.18
   (1S,2R)-Naphthalene epoxide + GSH <-> (1S)-Hydroxy-(2S)-glutathionyl-1,2-dihydronaphthalene  (cytosol)
   Genes: abs:AZOBR_p1130155

12. S-(2,2-Dichloro-1-Hydroxy)Ethyl-Glutathione 2,2-Dichloroacetaldehyde-Lyase (Glutathione-Forming), EC 2.5.1.18
   2,2-Dichloroacetaldehyde + GSH <-> S-(2,2-Dichloro-1-hydroxy)ethyl glutathione  (cytosol)
   Genes: abs:AZOBR_p1130155

13. 4,5-Dihydro-4-Hydroxy-5-S-Glutathionyl-Benzo[A]Pyrene Glutathione-Lyase (Epoxide-Forming), EC 2.5.1.18
   Benzo[a]pyrene-4,5-oxide + GSH <-> 4,5-Dihydro-4-hydroxy-5-S-glutathionyl-benzo[a]pyrene  (cytosol)
   Genes: abs:AZOBR_p1130155

14. 2-Bromoacetaldehyde:Glutathione S-(Formylmethyl)Transferase, EC 2.5.1.18
   2-Bromoacetaldehyde + GSH <-> HBr + S-(Formylmethyl)glutathione + H+  (cytosol)
   Genes: abs:AZOBR_p1130155

15. 1,2-Dibromoethane:Glutathione Ethylenetransferase, EC 2.5.1.18
   1,2-Dibromoethane + GSH <-> Glutathione episulfonium ion + H+ + 2 HBr  (cytosol)
   Genes: abs:AZOBR_p1130155

16. (1R)-Glutathionyl-(2R)-Hydroxy-1,2-Dihydronaphthalene Glutathione-Lyase (Epoxide-Forming), EC 2.5.1.18
   GSH + (1S,2R)-Naphthalene epoxide <-> (1R)-Glutathionyl-(2R)-hydroxy-1,2-dihydronaphthalene  (cytosol)
   Genes: abs:AZOBR_p1130155

17. 3,4-Dihydro-3-Hydroxy-4-S-Glutathionyl Bromobenzene Glutathione-Lyase (Epoxide-Forming), EC 2.5.1.18
   Bromobenzene-3,4-oxide + GSH <-> 3,4-Dihydro-3-hydroxy-4-S-glutathionyl bromobenzene  (cytosol)
   Genes: abs:AZOBR_p1130155

18. 1-Nitro-5-Glutathionyl-6-Hydroxy-5,6-Dihydronaphthalene Glutathione-Lyase (Epoxide-Forming), EC 2.5.1.18
   GSH + 1-Nitronaphthalene-5,6-oxide <-> 1-Nitro-5-glutathionyl-6-hydroxy-5,6-dihydronaphthalene  (cytosol)
   Genes: abs:AZOBR_p1130155

19. (1R)-Hydroxy-(2R)-Glutathionyl-1,2-Dihydronaphthalene Glutathione-Lyase (Epoxide-Forming), EC 2.5.1.18
   (1R,2S)-Naphthalene epoxide + GSH <-> (1R)-Hydroxy-(2R)-glutathionyl-1,2-dihydronaphthalene  (cytosol)
   Genes: abs:AZOBR_p1130155

20. 1-Nitro-7-Glutathionyl-8-Hydroxy-7,8-Dihydronaphthalene Glutathione-Lyase (Epoxide-Forming), EC 2.5.1.18
   GSH + 1-Nitronaphthalene-7,8-oxide <-> 1-Nitro-7-glutathionyl-8-hydroxy-7,8-dihydronaphthalene  (cytosol)
   Genes: abs:AZOBR_p1130155

Genes: gvg:HMPREF0421_20841, abs:AZOBR_p1130155

Subsystem: Metabolism of xenobiotics by cytochrome P450